One subsystem of EMBL GEMs Leuconostoc citreum KM20, a genome-scale metabolic model of Leuconostoc citreum KM20: 3 reactions and 4 genes.
The model file names no subsystems; reactions are grouped by the subsystem or pathway that their identifiers have in BiGG, VMH, KEGG or MetaCyc, so a group may be only a fragment of its pathway.

1. Malic enzyme (NAD), EC 1.1.1.39
   L-Malate + NAD+ -> CO2 + NADH + Pyruvate  (cytosol)
   Genes: WP_004906949.1 or WP_004908616.1

2. Inorganic diphosphatase, EC 3.6.1.1
   H2O + Diphosphate -> H+ + 2 Phosphate  (cytosol)
   Genes: FGL72_RS00125 [WP_004899305_1] or WP_004900944.1

3. Inorganic triphosphatase, EC 3.6.1.25
   H2O + Inorganic triphosphate -> H+ + Phosphate + Diphosphate  (cytosol)
   Genes: FGL72_RS00125 [WP_004899305_1]

Subsystem: Anaplerotic Reactions